Achromobacter xylosoxidans GCA_900009115.1 (cristalzucsd/Achromobacter_xylosoxidans): Glyoxylate Metabolism
Organism: Achromobacter xylosoxidans
5 reactions and 5 genes.
The model file names no subsystems; reactions are grouped by the subsystem or pathway that their identifiers have in BiGG, VMH, KEGG or MetaCyc, so a group may be only a fragment of its pathway.

- H+ + Dehydroglycine + H2O -> Glyoxylate + Ammonium in the cytoplasm. Dehydroglycine Hydratase, encoded by G_CUR65599__46__1 [CUR65599.1].
- H+ + Glyoxylate + NADH -> Glycolate + NAD+ in the cytoplasm. Glycolate dehydrogenase (NAD) (EC 1.1.1.79, 1.1.1.26, 1.1.1.29), encoded by G_CUR69360__46__1 [CUR69360.1] or G_CUR65613__46__1 [CUR65613.1]. Rhea 18231, 18230; KEGG R00717; MetaNetX MNXR100331.
- H+ + Glyoxylate + NADPH -> Glycolate + NADP+ in the cytoplasm. Glycolate dehydrogenase (NADP) (EC 1.1.1.79), encoded by G_CUR69360__46__1 [CUR69360.1] or G_CUR65613__46__1 [CUR65613.1]. Rhea 10995, 10994; KEGG R00465; MetaNetX MNXR100332.
- H+ + 2 Glyoxylate -> 2-Hydroxy-3-oxopropanoate + CO2 in the cytoplasm. Glyoxalate carboligase (EC 4.1.1.47), encoded by G_CUR66337__46__1 [CUR66337.1]. Rhea 10138, 10139; KEGG R00013; MetaNetX MNXR100303.
- ATP + (R)-Glycerate -> H+ + 3-Phospho-D-glycerate + ADP in the cytoplasm. Glycerate kinase (EC 2.7.1.31), encoded by G_CUR65517__46__1 [CUR65517.1]. Rhea 23518, 23519; KEGG R01514; MetaNetX MNXR100328.

Genes: G_CUR69360__46__1, G_CUR65613__46__1, G_CUR65599__46__1, G_CUR66337__46__1, G_CUR65517__46__1